UTP and CTP de novo biosynthesis in an organism or community that the file does not name
Subsystem of output_pathwaytools_HS (PaulineGHG/aucomana), a genome-scale metabolic model of an organism or community that the file does not name. It holds 3 reactions and 4 genes.

reaction | equation | compartment | EC | gene rule | PMID
RXN-12002: UMP kinase | ATP + UMP => ADP + UDP | cytosol | - | (CP000802_1_0174) or (CP000802_1_1013) | -
UDPKIN-RXN: nucleoside diphosphate kinase | UDP + ATP => UTP + ADP | cytosol | - | CP000802_1_2656 | -
CTPSYN-RXN: CTP synthase | ATP + L-glutamine + UTP + H2O => 2 H+ + ADP + phosphate + CTP + L-glutamate | cytosol | - | CP000802_1_2915 | -